Glycolysis / Gluconeogenesis in an organism or community that the file does not name
Subsystem of Methylacidiphylum fumariolicum Pic - GEMv1.0.2 (asaldivar93/teaching_m_models), a genome-scale metabolic model of an organism or community that the file does not name. It holds 15 reactions and 15 genes.
The model file names no subsystems; reactions are grouped by the subsystem or pathway that their identifiers have in BiGG, VMH, KEGG or MetaCyc, so a group may be only a fragment of its pathway.

1. Phosphoglycerate mutase, EC 5.4.2.12
   2-phospho-D-glycerate <-> 3-phospho-D-glycerate  (cytosol)
   Genes: gpmA
   Rhea 15904; KEGG R01518; MetaNetX MNXR102547

2. Phosphoglycerate kinase, EC 2.7.2.3
   ATP + 3-phospho-D-glycerate <-> ADP + 3-phospho-D-glyceroyl phosphate  (cytosol)
   Rhea 14804; KEGG R01512; MetaNetX MNXR191159

3. Phosphoglucomutase, EC 5.4.2.2
   alpha-D-glucopyranose 1-phosphate <-> D-glucopyranose 6-phosphate  (cytosol)
   Genes: KZZ20_RS04575
   Rhea 23539; KEGG R00959; MetaNetX MNXR145962

4. Glucose-6-phosphate isomerase, EC 5.3.1.9
   D-glucopyranose 6-phosphate <-> beta-D-fructofuranose 6-phosphate  (cytosol)
   Genes: pgi
   Rhea 11819; KEGG R00771; MetaNetX MNXR191975

5. Phosphofructokinase, EC 2.7.1.11
   ATP + beta-D-fructofuranose 6-phosphate -> ADP + beta-D-fructose 1,6-bisphosphate + H+  (cytosol)
   Genes: KZZ20_RS04490
   Rhea 16110; KEGG R00756; MetaNetX MNXR145952

6. Fructose-bisphosphatase, EC 3.1.3.11
   beta-D-fructose 1,6-bisphosphate + H2O -> beta-D-fructofuranose 6-phosphate + phosphate  (cytosol)
   Genes: glpX or KZZ20_RS10035
   Rhea 11065; KEGG R00762; MetaNetX MNXR147046

7. Glucokinase/hexokinase (glc-A), EC 2.7.1.1, 2.7.1.2
   alpha-D-glucopyranose + ATP -> ADP + D-glucopyranose 6-phosphate + H+  (cytosol)
   Genes: glk
   KEGG R00299; MetaNetX MNXR100612

8. Triose-phosphate isomerase, EC 5.3.1.1
   D-glyceraldehyde 3-phosphate <-> glycerone phosphate  (cytosol)
   Rhea 18588; KEGG R01015; MetaNetX MNXR146574

9. Fructose-bisphosphate aldolase, EC 4.1.2.13
   glycerone phosphate + D-glyceraldehyde 3-phosphate -> beta-D-fructose 1,6-bisphosphate  (cytosol)
   Genes: KZZ20_RS01160
   Rhea 14732; KEGG R01068; MetaNetX MNXR153519

10. Enolase, EC 4.2.1.11
   2-phospho-D-glycerate <-> phosphoenolpyruvate + H2O  (cytosol)
   Genes: eno
   Rhea 10167; KEGG R00658; MetaNetX MNXR97932

11. Phosphoenolpyruvate synthase, EC 2.7.9.2
   ATP + pyruvate + H2O <-> AMP + phosphoenolpyruvate + 2 H+ + phosphate  (cytosol)
   Genes: ppsA or ppsA
   Rhea 11365; KEGG R00199; MetaNetX MNXR103140

12. Pyruvate kinase, EC 2.7.1.40
   ADP + phosphoenolpyruvate + H+ -> ATP + pyruvate  (cytosol)
   Genes: KZZ20_RS00045 or pyk
   Rhea 18157; KEGG R00200; MetaNetX MNXR103371

13. L-lactate dehydrogenase, EC 1.1.1.27
   NADH + H+ + pyruvate -> (S)-lactate + NAD+  (cytosol)
   Genes: mdh
   Rhea 23447; KEGG R00703; MetaNetX MNXR101040

14. Pyruvate-ferredoxin oxidoreductase, EC 1.2.7.1
   coenzyme A + 2 an oxidized ferredoxin [iron-sulfur] cluster + pyruvate -> acetyl-CoA + CO2 + H+ + 2 a reduced ferredoxin [iron-sulfur] cluster  (cytosol)
   Genes: KZZ20_RS09715
   Rhea 12768; KEGG R01196; MetaNetX MNXR188684

15. Glucose-1-phosphate adenylyltransferase, EC 2.7.7.27
   ATP + alpha-D-glucopyranose 1-phosphate + H+ -> ADPglucose + diphosphate  (cytosol)
   Genes: KZZ20_RS00675
   Rhea 12121.0; KEGG R00948; MetaNetX MNXR100243

Genes: mdh, KZZ20_RS04490, gpmA, KZZ20_RS04575, glk, KZZ20_RS01160, ppsA, pgi, eno, glpX, KZZ20_RS10035, KZZ20_RS00045, pyk, KZZ20_RS09715, KZZ20_RS00675